ecoli_k12_genome (kshitijtandon/fisabio-gapseq-workshop): 4-coumarate degradation (anaerobic)
Organism: an organism or community that the file does not name
3 reactions and 11 genes.

reaction | equation | compartment | EC | gene rule | PMID
rxn01571_c0: Ferulate:CoA ligase (AMP-forming) | ATP + CoA + Ferulate -> PPi + H+ + AMP + Feruloyl-CoA | cytosol | 6.2.1.34 | NP_414579.4 or NP_416216.5 or NP_416319.1 | -
rxn03969_c0: vanillin:NAD oxidoreductase | H2O + NAD + Vanillin -> 2 H+ + NADH + Vanillate | cytosol | 1.2.1.67 | NP_414846.1 or NP_415816.1 or NP_415903.4 or NP_415933.1 or NP_415961.1 or NP_416042.2 or NP_417147.1 or NP_418045.4 | -
rxn12681_c0: Vanillin: NAD oxidoreductase (34dhbald) | H2O + NAD + Protocatechualdehyde <-> H+ + NADH + Protocatechuate | cytosol | 1.2.1.67 | NP_414846.1 or NP_415816.1 or NP_415903.4 or NP_415933.1 or NP_415961.1 or NP_416042.2 or NP_417147.1 or NP_418045.4 | -